Alanine and aspartate metabolism in Staphylococcus lugdunensis M23590
Subsystem of AGORA2 Staphylococcus lugdunensis M23590, a genome-scale metabolic model of Staphylococcus lugdunensis M23590, version 2.01. It holds 10 reactions and 11 genes.

1. L-alanine dehydrogenase, EC 1.4.1.1
   L-alanine + H2O + NAD+ => H+ + NADH + Ammonium + Pyruvate  (cytosol)
   Genes: 525377.3.98.peg or 525377.3.158.peg

2. ala-L[c]:3-oxopropanoate aminotransferase, EC 2.6.1.18
   2-methyl-3-oxopropanoate + L-alanine <=> (S)-3-aminoisobutyric acid + Pyruvate  (cytosol)
   Genes: dat

3. Alanine Racemase, EC 5.1.1.1
   L-alanine <=> D-alanine  (cytosol)
   Genes: 525377.3.2146.peg

4. D-alanine--D-alanine ligase (EC 6.3.2.4)
   2 D-alanine + ATP => ADP + D-Alanyl-D-alanine + H+ + phosphate  (cytosol)

5. D-Aspartate:2-oxoglutarate aminotransferase
   4-hydroxy-2-oxoglutarate(2-) + D-aspartate <=> erythro-4-hydroxy-L-glutamate(1-) + Oxaloacetate  (cytosol)
   Genes: dat

6. Aspartate Transaminase, EC 2.6.1.1
   2-Oxoglutarate + L-aspartate <=> L-glutamate + Oxaloacetate  (cytosol)
   Genes: 525377.3.1802.peg or 525377.3.2302.peg

7. N-Acetyl-L-Aspartate Amidohydrolase, EC 3.5.1.15
   N-acetyl-L-aspartate(2-) + H2O => Acetate + L-aspartate  (cytosol)
   Genes: HMPREF0790_RS11465

8. Argininosuccinate Synthase, EC 6.3.4.5
   L-aspartate + ATP + L-citrulline => AMP + N(omega)-(L-Arginino)succinate + H+ + Diphosphate  (cytosol)
   Genes: 525377.3.829_23.peg

9. Argininosuccinate Lyase, EC 4.3.2.1
   N(omega)-(L-Arginino)succinate <=> L-arginine + Fumarate  (cytosol)
   Genes: 525377.3.2276_25.peg or 525377.3.830_26.peg

10. L-Asparagine Amidohydrolase / Cyanoamino Acid Metabolism / Nitrogen Metabolism Ec:3.5.1.1 Ec:3.5.1.38
   L-asparagine + H2O => L-aspartate + Ammonium  (cytosol)
   Genes: 525377.3.366_15.peg

Genes: 525377.3.98.peg, 525377.3.158.peg, 525377.3.2146.peg, 525377.3.2276_25.peg, 525377.3.830_26.peg, 525377.3.829_23.peg, 525377.3.1802.peg, 525377.3.2302.peg, dat, HMPREF0790_RS11465, 525377.3.366_15.peg